(R)-cysteate degradation in an organism or community that the file does not name
Subsystem of Rectum.out.p_ctg.gfa.seq.fa.len.linear.fa.bin.721 (ParkinsonLab/ChickenGIT_modeling), a genome-scale metabolic model of an organism or community that the file does not name. It holds 7 reactions and 1 gene.

1. L-Aspartate:2-oxoglutarate aminotransferase (rxn00260_c0), EC 2.6.1.1
   2-Oxoglutarate + L-Aspartate <=> L-Glutamate + Oxaloacetate  (cytosol)
   Genes: sequence_2_1143315_1142176

2. L-Phenylalanine:2-oxoglutarate aminotransferase (rxn00493_c0), EC 2.6.1.1, 2.6.1.57, 2.6.1.27
   2-Oxoglutarate + L-Phenylalanine <=> L-Glutamate + Phenylpyruvate  (cytosol)
   Genes: sequence_2_1143315_1142176

3. L-Tyrosine:2-oxoglutarate aminotransferase (rxn00527_c0), EC 2.6.1.1
   2-Oxoglutarate + L-Tyrosine <=> L-Glutamate + p-hydroxyphenylpyruvate  (cytosol)
   Genes: sequence_2_1143315_1142176

4. L-Cysteine:2-oxoglutarate aminotransferase (rxn00647_c0), EC 2.6.1.1
   2-Oxoglutarate + L-Cysteine <=> L-Glutamate + Mercaptopyruvate  (cytosol)
   Genes: sequence_2_1143315_1142176

5. L-Cysteate:2-oxoglutarate aminotransferase (rxn01757_c0), EC 2.6.1.1
   2-Oxoglutarate + L-Cysteate <=> L-Glutamate + 3-Sulfopyruvate  (cytosol)
   Genes: sequence_2_1143315_1142176

6. 3-Sulfino-L-alanine:2-oxoglutarate aminotransferase (rxn01906_c0), EC 2.6.1.1
   2-Oxoglutarate + 3-Sulfinoalanine <=> L-Glutamate + 3-Sulfinopyruvate  (cytosol)
   Genes: sequence_2_1143315_1142176

7. L-erythro-4-Hydroxyglutamate:2-oxoglutarate aminotransferase (rxn15507_c0), EC 2.6.1.1
   2-Oxoglutarate + (2S,4R)-2-amino-4-hydroxypentanedioate <=> L-Glutamate + (2R)-2-hydroxy-4-oxopentanedioate  (cytosol)
   Genes: sequence_2_1143315_1142176